Cardiolipin Biosynthesis CL(15:1(11Z)/15:1(11Z)/15:1(9Z)/27:0) (PW011822)

Organism: Saccharomyces cerevisiae S288C
Source: YMDB

Reactions of these enzymes among the pathway's metabolites
1. PA(15:1(11Z)/15:1(11Z)) + Hydrogen Ion + Cytidine triphosphate => Pyrophosphate + CDP-DG(15:1(11Z)/15:1(11Z)); enzyme: Phosphatidate cytidylyltransferase (CDS1), Phosphatidate cytidylyltransferase, mitochondrial (TAM41)
2. CDP-DG(15:1(11Z)/15:1(11Z)) + Glycerol 3-phosphate => PGP(15:1(11Z)/15:1(11Z)) + Hydrogen Ion + Cytidine monophosphate; enzyme: CDP-diacylglycerol--glycerol-3-phosphate 3-phosphatidyltransferase (PGS1)
3. PGP(15:1(11Z)/15:1(11Z)) + Water => Phosphate + PG(15:1(11Z)/15:1(11Z)); enzyme: Phosphatidylglycerophosphatase GEP4, mitochondrial (GEP4)
4. PG(15:1(11Z)/15:1(11Z)) + CDP-DG(15:1(9Z)/27:0) => Cytidine monophosphate + Hydrogen Ion + CL(15:1(11Z)/15:1(11Z)/15:1(9Z)/27:0); enzyme: Cardiolipin synthase (CRD1)
5. CL(15:1(11Z)/15:1(11Z)/15:1(9Z)/27:0) => 1-MLCL(0:0/16:0/16:0/16:0); enzyme: Cld1p (N1P9W4)
6. 2-MLCL(16:0/16:0/16:0/0:0) => CL(15:1(11Z)/15:1(11Z)/15:1(9Z)/27:0); enzyme: Taz1p (N1NWI7)

Proteins
Probable 1-acyl-sn-glycerol-3-phosphate acyltransferase (SLC1, YDL052C, P33333); Glycerol-3-phosphate O-acyltransferase 1 (GPT1, YBL011W, P32784); Glycerol-3-phosphate O-acyltransferase 2 (GPT2, YKR067W, P36148); Lysophospholipid acyltransferase (ALE1, YOR175C, Q08548); CDP-diacylglycerol--glycerol-3-phosphate 3-phosphatidyltransferase (PGS1, YCL004W, P25578); Phosphatidate cytidylyltransferase (CDS1, YBR029C, P38221); Cardiolipin synthase (CRD1, YDL142C, Q07560); Lipase 5 (TGL5, YOR081C, Q12043); Lipase 4 (TGL4, YKR089C, P36165); Phosphatidylglycerophosphatase GEP4, mitochondrial (GEP4, YHR100C, P38812); Taz1p (N1NWI7); Cld1p (N1P9W4); Mitochondrial distribution and morphology protein 35 (MDM35, YKL053C-A, O60200); Mitochondrial distribution and morphology protein 10 (MDM10, YAL010C, P18409); Maintenance of mitochondrial morphology protein 1 (MMM1, YLL006W, P41800); Mitochondrial distribution and morphology protein 34 (MDM34, YGL219C, P53083); Phosphatidate cytidylyltransferase, mitochondrial (TAM41, YGR046W, P53230); Protein UPS1, mitochondrial (UPS1, YLR193C, Q05776); Lysophosphatidic acid:oleoyl-CoA acyltransferase 1 (LOA1, YPR139C, Q06508); Mitochondrial distribution and morphology protein 12 (MDM12, YOL009C, Q92328)

Metabolites
Coenzyme A; Glycerol 3-phosphate; Pyrophosphate; LPA(16:0/0:0); Cytidine triphosphate; Palmityl-CoA; Dihydroxyacetone phosphate; Cytidine monophosphate; NADPH; NADP; hexadec-2-enoyl-CoA; palmitoyl-CoA; hydron; water; phosphate; PA(16:0/16:1(9Z)); CL(15:1(11Z)/15:1(11Z)/15:1(9Z)/27:0); 1-MLCL(0:0/16:0/16:0/16:0); 2-MLCL(16:0/16:0/16:0/0:0); CDP-DG(15:1(11Z)/15:1(11Z)); CDP-DG(15:1(9Z)/27:0); PA(15:1(11Z)/15:1(11Z)); PGP(15:1(11Z)/15:1(11Z)); PG(15:1(11Z)/15:1(11Z)); Glycerone phosphate